Nucleotide interconversion in Escherichia coli FRIK920
Subsystem of AGORA2 Escherichia coli FRIK920, a genome-scale metabolic model of Escherichia coli FRIK920, version 2.01. It holds 87 reactions and 74 genes.

- 2,3-cyclic UMP(1-) + H2O => 3-UMP(2-) + H+ in the cytosol. 2,3-Cyclic UMP 3-nucleotidohydrolase (EC 3.1.4.16), encoded by ECFRIK920_RS28605.
- 2,3-Cyclic CMP + H2O => 3-cmp + H+ in the cytosol. 2,3-Cyclic CMP 3-nucleotidohydrolase (EC 3.1.4.16), encoded by ECFRIK920_RS28605.
- 2,3-Cyclic AMP + H2O => 3-AMP(2-) + H+ in the cytosol. 2,3-Cyclic AMP 3-nucleotidohydrolase (EC 3.1.4.16), encoded by ECFRIK920_RS28605.
- 2,3-Cyclic GMP + H2O => 3-GMP + H+ in the cytosol. 2,3-Cyclic GMP 3-nucleotidohydrolase (EC 3.1.4.16), encoded by ECFRIK920_RS28605.
- AMP + ATP <=> 2 ADP in the cytosol. Adenylate Kinase (EC 2.7.4.3), encoded by 1005483.3.840_17.peg.
- AMP + GTP <=> ADP + GDP in the cytosol. Adentylate Kinase (GTP) (EC 2.7.4.10, 2.7.4.4), encoded by 1005483.3.840_17.peg.
- ATP => 3,5-cyclic AMP(1-) + Diphosphate in the cytosol. Adenylate Cyclase (EC 4.6.1.1), encoded by (WP_000281680.1 or ECFRIK920_RS25800 or ECFRIK920_RS22335) or (ECFRIK920_RS22335 or ECFRIK920_RS25800 or WP_000281680.1).
- 3,5-cyclic AMP(1-) + H2O => AMP + H+ in the cytosol. 3, 5-Cyclic-Nucleotide Phosphodiesterase (EC 3.1.4.17, 3.1.4.53), encoded by ECFRIK920_RS22240.
- ADPribose + H2O => AMP + 2 H+ + alpha-D-Ribose 5-phosphate in the cytosol. ADPribose Diphosphatase (EC 3.6.1.13), encoded by WP_000917117.1 or ECFRIK920_RS22250.
- AMP + H2O => Adenine + alpha-D-Ribose 5-phosphate in the cytosol. AMP nucleosidase (EC 3.2.2.4), encoded by WP_001060244.1 or ECFRIK920_RS14795.
- Adenine + H2O + H+ => Hypoxanthine + Ammonium in the cytosol. adenine deaminase (EC 3.5.4.2), encoded by ECFRIK920_RS29260 or WP_001065705.1.
- H2O + Hypoxanthine + NAD+ => H+ + NADH + Xanthine in the cytosol. hypoxanthine dehydrogenase (EC 1.17.1.4), encoded by ECFRIK920_RS03110 or ECFRIK920_RS21410 or ECFRIK920_RS21415 or ECFRIK920_RS21420.
- phosphate + xanthosine <=> alpha-D-Ribose 1-phosphate + Xanthine in the cytosol. Purine-Nucleoside Phosphorylase (Xanthosine) (EC 2.4.2.-, 2.4.2.1), encoded by ECFRIK920_RS01355 or WP_000224877.1.
- Adenosine + phosphate <=> Adenine + alpha-D-Ribose 1-phosphate in the cytosol. Purine-Nucleoside Phosphorylase (Adenosine) (EC 2.4.2.1), encoded by ECFRIK920_RS01355 or WP_000224877.1.
- P(1),P(4)-bis(5-adenosyl) tetraphosphate(4-) + H2O => 2 ADP + 2 H+ in the cytosol. Ap4A hydrolase (EC 3.6.1.41), encoded by ECFRIK920_RS01735.
- H2O + adenosine 3,5-bismonophosphate(4-) => AMP + phosphate in the cytosol. 3, 5-Bisphosphate Nucleotidase (EC 3.1.3.7, 3.1.3.97), encoded by ECFRIK920_RS28610.
- 3,5-Cyclic nucleotide + H2O <=> Nucleoside 5-phosphate in the cytosol. 3,5-Cyclic-nucleotide 5-nucleotidohydrolase, encoded by ECFRIK920_RS22240.
- ATP + Cytidine => ADP + CMP + H+ in the cytosol. ATPcytidine 5-Phosphotransferase (EC 2.7.1.213, 2.7.1.48), encoded by ECFRIK920_RS15765 or WP_001295424.1 or (WP_000808390.1 or ECFRIK920_RS20990).
- Cytidine + GTP => CMP + GDP + H+ in the cytosol. cytidine kinase (GTP) (EC 2.7.1.213, 2.7.1.48), encoded by ECFRIK920_RS15765 or WP_001295424.1 or (ECFRIK920_RS20990 or WP_000808390.1).
- ATP + CMP <=> ADP + CDP in the cytosol. Cytidylate Kinase (CMP) (EC 2.7.4.14, 2.7.4.25), encoded by WP_000125016.1 or ECFRIK920_RS06740.
- AMP + CTP <=> ADP + CDP in the cytosol. adenylate kinase (CTP), encoded by 1005483.3.840_17.peg.
- ATP + CDP <=> ADP + CTP in the cytosol. Nucleoside-Diphosphate Kinase (ATP:CDP) (EC 2.7.4.6), encoded by ECFRIK920_RS19495 or WP_000963837.1.
- CTP + H2O + H+ => Ammonium + UTP in the cytosol. dCTP deaminase (EC 3.5.4.13), encoded by WP_001234777.1 or ECFRIK920_RS15760.
- ATP + Ammonium + UTP => ADP + CTP + 2 H+ + phosphate in the cytosol. CTP Synthase (NH3) (EC 6.3.4.2), encoded by ECFRIK920_RS20870 or (WP_000207678.1 or ECFRIK920_RS22950).
- CTP + Reduced thioredoxin => dCTP + H2O + Oxidized thioredoxin in the cytosol. ribonucleoside-triphosphate reductase (CTP) (EC 1.17.4.2), encoded by ECFRIK920_RS28725.
- AMP + dCTP <=> ADP + dCDP in the cytosol. adenylate kinase (dCTP), encoded by 1005483.3.840_17.peg.
- ATP + dCMP <=> ADP + dCDP in the cytosol. Cytidylate Kinase (dCMP) (EC 2.7.4.13, 2.7.4.14, 2.7.4.25), encoded by ECFRIK920_RS06740 or WP_000125016.1.
- ATP + dCDP <=> ADP + dCTP in the cytosol. Nucleoside-Diphosphate Kinase (ATP:dCDP) (EC 2.7.4.6), encoded by ECFRIK920_RS19495 or WP_000963837.1.
- dCTP + H2O + H+ => dUTP + Ammonium in the cytosol. dCTP deaminase (EC 3.5.4.13), encoded by WP_001234777.1 or ECFRIK920_RS15760.
- AMP + dUTP <=> ADP + dUDP in the cytosol. adenylate kinase (dUTP), encoded by 1005483.3.840_17.peg.
- ATP + dUDP <=> ADP + dUTP in the cytosol. Nucleoside-Diphosphate Kinase (ATP:dUDP) (EC 2.7.4.6), encoded by ECFRIK920_RS19495 or WP_000963837.1.
- ATP + dUMP <=> ADP + dUDP in the cytosol. ATP:dUMP Phosphotransferase (EC 3.2.1.18), encoded by ECFRIK920_RS27980 or ECFRIK920_RS25485 or WP_001301691.1.
- Cytidine + UTP => CMP + H+ + UDP in the cytosol. UTPcytidine 5-phosphotransferase (EC 2.7.1.48), encoded by ECFRIK920_RS15765 or WP_001295424.1 or (WP_000808390.1 or ECFRIK920_RS20990).
- ATP + UDP <=> ADP + UTP in the cytosol. Nucleoside-Diphosphate Kinase (ATP:UDP) (EC 2.7.4.6), encoded by 1005483.3.3879_16.peg.
- Reduced thioredoxin + UTP => dUTP + H2O + Oxidized thioredoxin in the cytosol. ribonucleoside-triphosphate reductase (UTP) (EC 1.17.4.2), encoded by ECFRIK920_RS28725.
- AMP + UTP <=> ADP + UDP in the cytosol. Uridine triphosphate:AMP phosphotransferase (EC 2.7.4.10), encoded by 1005483.3.840_17.peg.
- CDP + Reduced thioredoxin => dCDP + H2O + Oxidized thioredoxin in the cytosol. Ribonucleoside-Diphosphate Reductase (CDP) (EC 1.17.4.1), encoded by ECFRIK920_RS17300 or (ECFRIK920_RS20325 and ECFRIK920_RS20315 and ECFRIK920_RS20320) or ECFRIK920_RS17295.
- ATP + dGMP <=> ADP + dGDP in the cytosol. Deoxyguanylate Kinase (dGMP:ATP) (EC 2.7.4.12, 2.7.4.13, 2.7.4.8), encoded by (ECFRIK920_RS25485 or WP_001301691.1 or ECFRIK920_RS27980) or (WP_001301691.1 or ECFRIK920_RS25485 or ECFRIK920_RS27980).
- AMP + dGTP <=> ADP + dGDP in the cytosol. adenylate kinase (dGTP), encoded by 1005483.3.840_17.peg.
- ATP + dGDP <=> ADP + dGTP in the cytosol. Nucleoside-Diphosphate Kinase (ATP:dGDP) (EC 2.7.4.6), encoded by ECFRIK920_RS19495 or WP_000963837.1.
- dGTP + H2O => Deoxyguanosine + triphosphate(5-) in the cytosol. Nucleoside triphosphate tripolyhydrolase (EC 3.1.5.1), encoded by WP_000057080.1 or WP_000566662.1.
- AMP + triphosphate(5-) <=> ADP + Diphosphate in the cytosol. adenylate kinase (Inorganic triphosphate) (EC 2.7.4.3), encoded by ECFRIK920_RS04240 or WP_001220233.1.
- ATP + Deoxyuridine => ADP + dUMP + H+ in the cytosol. Deoxyuridine Kinase (ATP:Deoxyuridine) (EC 2.7.1.145, 2.7.1.21), encoded by (WP_000068079.1 or ECFRIK920_RS10260) or WP_001173673.1.
- dUMP + 5,10-Methylenetetrahydrofolate => 7,8-Dihydrofolate + dTMP in the cytosol. Thymidylate Synthase (EC 2.1.1.45), encoded by 1005483.3.4212_20.peg.
- ATP + dTMP => ADP + dTDP in the cytosol. DTMP Kinase (EC 2.7.4.12, 2.7.4.13, 2.7.4.9), encoded by WP_001256997.1 or ECFRIK920_RS09145.
- AMP + dTTP <=> ADP + dTDP in the cytosol. adenylate kinase (dTTP), encoded by 1005483.3.840_17.peg.
- ATP + dTDP <=> ADP + dTTP in the cytosol. Nucleoside-Diphosphate Kinase (ATP:dTDP) (EC 2.7.4.6), encoded by ECFRIK920_RS19495 or WP_000963837.1.
- Deoxyuridine + phosphate <=> 2-Deoxy-D-ribose 1-phosphate + uracil in the cytosol. Deoxyuridine Phosphorylase (EC 2.4.2.1, 2.4.2.2, 2.4.2.3, 2.4.2.4), encoded by ECFRIK920_RS01355 or WP_000224877.1.
- Guanosine 3-diphosphate 5-triphosphate + H2O => H+ + phosphate + Guanosine 3,5-bis(diphosphate) in the cytosol. guanosine-5-triphosphate,3-diphosphate diphosphatase (EC 3.6.1.40), encoded by ECFRIK920_RS25645 or WP_001295254.1.
- H2O + Guanosine 3,5-bis(diphosphate) => GDP + Diphosphate in the cytosol. guanosine-3,5-bis(diphosphate) 3-diphosphatase (EC 3.1.7.2), encoded by ECFRIK920_RS25495 or ECFRIK920_RS20890.
- 2 GTP + H+ <=> Bis(5-guanosyl) tetraphosphate/GppppG + Diphosphate in the cytosol. GTP:GTP guanylyltransferase, encoded by WP_000746343.1.
- H2O + Inosine => Hypoxanthine + D-ribose in the cytosol. Inosine hydrolase (EC 3.2.2.8), encoded by ECFRIK920_RS16950 or ECFRIK920_RS01615.
- ATP + GDP <=> ADP + GTP in the cytosol. Nucleoside-Diphosphate Kinase (ATP:GDP) (EC 2.7.4.6), encoded by ECFRIK920_RS19495 or WP_000963837.1.
- ATP + dIDP <=> ADP + dITP(4-) in the cytosol. Nucleoside-Diphosphate Kinase (ATP:DIDP) (EC 2.7.4.6), encoded by WP_000963837.1.
- ATP + Nucleoside phosphate <=> ADP + Nucleoside diphosphate in the cytosol. ATP:nucleoside-phosphate phosphotransferase, encoded by WP_001301691.1 or ECFRIK920_RS25485 or ECFRIK920_RS27980.
- dAMP(2-) + H2O => 2-deoxyadenosine + phosphate in the cytosol. 5-Nucleotidase (dAMP) (EC 3.1.3.5, 3.1.3.89), encoded by ECFRIK920_RS04270.
- 2-deoxyadenosine + H2O + H+ => Deoxyinosine + Ammonium in the cytosol. Deoxyadenosine Deaminase (EC 3.5.4.4), encoded by ECFRIK920_RS12550 or WP_000567512.1.
- AMP + H2O => Adenosine + phosphate in the cytosol. 5-Nucleotidase (AMP) (EC 3.1.3.5), encoded by ECFRIK920_RS04270.
- Adenosine + ATP => ADP + AMP + H+ in the cytosol. Adenosine Kinase (EC 2.7.1.20, 2.7.1.74), encoded by WP_001269520.1 or ECFRIK920_RS02005.
- dGMP + H2O => Deoxyguanosine + phosphate in the cytosol. 5-Nucleotidase (dGMP) (EC 3.1.3.5, 3.1.3.89), encoded by ECFRIK920_RS04270.
- 3,5-cyclic GMP(1-) + H2O => GMP + H+ in the cytosol. 3, 5-Cyclic-Nucleotide Phosphodiesterase (EC 3.1.4.17, 3.1.4.35), encoded by ECFRIK920_RS22240.
- ATP + GMP <=> ADP + GDP in the cytosol. Guanylate Kinase (GMP:ATP) (EC 2.7.4.8), encoded by (ECFRIK920_RS27980 or ECFRIK920_RS25485 or WP_001301691.1) or (ECFRIK920_RS25485 or WP_001301691.1 or ECFRIK920_RS27980).
- dATP + GMP <=> dADP + GDP in the cytosol. guanylate kinase (GMPdATP) (EC 2.7.4.8), encoded by ECFRIK920_RS25485 or WP_001301691.1 or ECFRIK920_RS27980.
- AMP + dATP <=> ADP + dADP in the cytosol. adenylate kinase (dATP), encoded by 1005483.3.840_17.peg.
- ATP + dADP <=> ADP + dATP in the cytosol. Nucleoside-Diphosphate Kinase (ATP:dADP) (EC 2.7.4.6), encoded by ECFRIK920_RS19495 or WP_000963837.1.
- ATP + dAMP(2-) <=> ADP + dADP in the cytosol. ATP:AMP Phosphotransferase Ec:2.7.4.11, encoded by ECFRIK920_RS04240 or WP_001220233.1.
- GMP + 2 H+ + NADPH => IMP + NADP+ + Ammonium in the cytosol. GMP Reductase (EC 1.7.1.7), encoded by 1005483.3.377.peg.
- L-aspartate + GTP + IMP => N6-(1,2-Dicarboxyethyl)-AMP + GDP + 2 H+ + phosphate in the cytosol. Adenylosuccinate Synthase (EC 6.3.4.4), encoded by 1005483.3.5671.peg.
- H2O + IMP + NAD+ => H+ + NADH + Xanthosine 5-phosphate in the cytosol. IMP Dehydrogenase (EC 1.1.1.205), encoded by 1005483.3.3868_19.peg.
- ATP + L-glutamine + H2O + Xanthosine 5-phosphate => AMP + L-glutamate + GMP + 2 H+ + Diphosphate in the cytosol. GMP Synthase (EC 6.3.5.2), encoded by 1005483.3.3869_17.peg.
- GMP + H2O => Guanosine + phosphate in the cytosol. 5-Nucleotidase (GMP) (EC 3.1.3.5), encoded by ECFRIK920_RS04270.
- Guanosine + H2O => Guanine + D-ribose in the cytosol. Guanosine ribohydrolase (EC 3.2.2.1), encoded by ECFRIK920_RS16950 or ECFRIK920_RS01615.
- ATP + Guanosine => ADP + GMP + H+ in the cytosol. guanosine kinase (EC 2.7.1.73), encoded by ECFRIK920_RS04255.
- Guanosine + H2O + H+ <=> Ammonium + xanthosine in the cytosol. Guanosine Aminohydrolase (EC 3.5.4.15), encoded by ECFRIK920_RS15545.
- H2O + xanthosine => D-ribose + Xanthine in the cytosol. Xanthosine hydrolase (EC 3.2.2.8), encoded by ECFRIK920_RS16950 or ECFRIK920_RS01615.
- H2O + Xanthosine 5-phosphate => phosphate + xanthosine in the cytosol. 5-Nucleotidase (XMP) (EC 3.1.3.5), encoded by ECFRIK920_RS04270.
- ADP + Reduced thioredoxin => dADP + H2O + Oxidized thioredoxin in the cytosol. Ribonucleoside-Diphosphate Reductase (ADP) (EC 1.17.4.1), encoded by ECFRIK920_RS17300 or (ECFRIK920_RS20325 and ECFRIK920_RS20315 and ECFRIK920_RS20320) or ECFRIK920_RS17295.
- GDP + Reduced thioredoxin => dGDP + H2O + Oxidized thioredoxin in the cytosol. Ribonucleoside-Diphosphate Reductase (GDP) (EC 1.17.4.1), encoded by ECFRIK920_RS17300 or (ECFRIK920_RS20325 and ECFRIK920_RS20315 and ECFRIK920_RS20320) or ECFRIK920_RS17295.
- Reduced thioredoxin + UDP => dUDP + H2O + Oxidized thioredoxin in the cytosol. Ribonucleoside-Diphosphate Reductase (UDP) (EC 1.17.4.1), encoded by ECFRIK920_RS17300 or (ECFRIK920_RS20320 and ECFRIK920_RS20315 and ECFRIK920_RS20325) or ECFRIK920_RS17295.
- ATP + Reduced thioredoxin => dATP + H2O + Oxidized thioredoxin in the cytosol. ribonucleoside-triphosphate reductase (ATP) (EC 1.17.4.2), encoded by ECFRIK920_RS28725.
- GTP + Reduced thioredoxin => dGTP + H2O + Oxidized thioredoxin in the cytosol. ribonucleoside-triphosphate reductase (GTP) (EC 1.17.4.2), encoded by ECFRIK920_RS28725.
- ATP + H+ + sulfate => 5-adenylyl sulfate(2-) + Diphosphate in the cytosol. Sulfate Adenylyltransferase (EC 2.7.7.4), encoded by 1005483.3.4127_9.peg or 1005483.3.4128_10.peg.
- 5-adenylyl sulfate(2-) + ATP => ADP + H+ + Phosphoadenosine phosphosulfate in the cytosol. Adenylyl-Sulfate Kinase (EC 2.7.1.25), encoded by 1005483.3.4126.peg.
- ATP + Thymidine => ADP + dTMP + H+ in the cytosol. Thymidine Kinase (ATP:Thymidine) (EC 2.7.1.145, 2.7.1.21), encoded by (ECFRIK920_RS10260 or WP_000068079.1) or WP_001173673.1.
- ATP + UMP <=> ADP + UDP in the cytosol. UMP Kinase (EC 2.7.4.14, 2.7.4.22, 2.7.4.4), encoded by (ECFRIK920_RS04240 or WP_001220233.1) or (WP_001301691.1 or ECFRIK920_RS25485 or ECFRIK920_RS27980).
- Cytidine + ITP(3-) => CMP + H+ + IDP(3-) in the cytosol. ITPcytidine 5-phosphotransferase (EC 2.7.4.14), encoded by (ECFRIK920_RS06740 or WP_000125016.1) or (ECFRIK920_RS20990 or WP_000808390.1).
- ATP + IDP(3-) <=> ADP + ITP(3-) in the cytosol. Nucleoside-Diphosphate Kinase (ATP:IDP) (EC 2.7.4.6), encoded by ECFRIK920_RS19495 or WP_000963837.1.